Alternate Carbon Metabolism in an organism or community that the file does not name
Subsystem of strep_therm (SystemsBioinformatics/dynamic-community-fba), a genome-scale metabolic model of an organism or community that the file does not name. It holds 20 reactions and 15 genes.
The model file names no subsystems; reactions are grouped by the subsystem or pathway that their identifiers have in BiGG, VMH, KEGG or MetaCyc, so a group may be only a fragment of its pathway.

1. UDPglucose 4-epimerase, EC 5.1.3.2
   UDPglucose <=> UDPgalactose  (cytoplasm)
   Genes: CH8_1489 or CH8_1224

2. N-acetylglucosamine-6-phosphate deacetylase, EC 3.5.1.25
   N Acetyl D glucosamine 6 phosphate + H2O => Acetate + D Glucosamine 6 phosphate  (cytoplasm)
   Genes: CH8_0559

3. glucosamine-6-phosphate deaminase, EC 3.5.99.6
   D Glucosamine 6 phosphate + H2O => D Fructose 6 phosphate + Ammoniu  (cytoplasm)
   Genes: CH8_0600

4. mannose-6-phosphate isomerase, EC 5.3.1.8
   D Mannose 6 phosphate <=> D Fructose 6 phosphate  (cytoplasm)
   Genes: CH8_1829

5. phosphomannomutase, EC 5.4.2.8
   D Mannose 1 phosphate <=> D Mannose 6 phosphate  (cytoplasm)
   Genes: CH8_0874

6. alcohol dehydrogenase (glycerol), EC 1.1.1.21, 1.1.1.72
   D Glyceraldehyde + H + Nicotinamide adenine dinucleotide reduced <=> Glycerol + NAD+  (cytoplasm)
   Genes: CH8_1007

7. Amylomaltase (maltotriose), EC 2.4.1.25
   Maltose + Maltotriose => D Glucose + Maltotetraose  (cytoplasm)
   Genes: CH8_1085

8. Amylomaltase (maltotetraose), EC 2.4.1.25
   Maltose + Maltotetraose => D Glucose + Maltopentaose  (cytoplasm)
   Genes: CH8_1085

9. Amylomaltase (maltopentaose), EC 2.4.1.25
   Maltose + Maltopentaose => D Glucose + Maltohexaose  (cytoplasm)
   Genes: CH8_1085

10. Amylomaltase (maltohexaose), EC 2.4.1.25
   Maltose + Maltohexaose => D Glucose + Maltoheptaose  (cytoplasm)
   Genes: CH8_1085

11. maltodextrin phosphorylase, EC 2.4.1.1
   Maltoheptaose + Phosphate <=> D Glucose 1 phosphate + Maltohexaose  (cytoplasm)
   Genes: CH8_1084

12. phosphoglucomutase, EC 5.4.2.2, 5.4.2.5, 5.4.2.8
   D Glucose 1 phosphate <=> D Glucose 6 phosphate  (cytoplasm)
   Genes: CH8_0874

13. phosphopentomutase, EC 5.4.2, 5.4.2.2, 5.4.2.7
   alpha D Ribose 1 phosphate <=> alpha D Ribose 5 phosphate  (cytoplasm)
   Genes: CH8_1176

14. phosphopentomutase 2 (deoxyribose), EC 5.4.2.7
   2 Deoxy D ribose 1 phosphate <=> 2 Deoxy D ribose 5 phosphate  (cytoplasm)
   Genes: CH8_1176

15. b-galactosidase, EC 3.2.1.108, 3.2.1.23
   H2O + Lactose => D Galactose + D Glucose  (cytoplasm)
   Genes: CH8_1486

16. ribokinase, EC 2.7.1.15
   ATP + D Ribose => ADP + H + alpha D Ribose 5 phosphate  (cytoplasm)

17. phosphoglycolate phosphatase, EC 3.1.3.18
   2-Phosphoglycolate + H2O => Glycolate + Phosphate  (cytoplasm)
   Genes: CH8_1015

18. alpha-amylase
   1,4-alpha-D-glucan => Maltohexaose  (cytoplasm)
   Genes: CH8_1629

19. Beta-fructofuranosidase, sucrose-6-phosphate hydrolase, EC 3.2.1.26
   H2O + Sucrose 6 phosphate => D Fructose + D Glucose 6 phosphate  (cytoplasm)
   Genes: CH8_1832

20. fructose-1-phosphate kinase, EC 2.7.1.56
   ATP + D Fructose => ADP + D Fructose 6 phosphate + H  (cytoplasm)
   Genes: CH8_1830

Genes: CH8_1489, CH8_1224, CH8_0559, CH8_0600, CH8_0874, CH8_1007, CH8_1085, CH8_1176, CH8_1486, CH8_1829, CH8_1830, CH8_1084, CH8_1015, CH8_1629, CH8_1832